Glyoxylate and dicarboxylate metabolism in Liquorilactobacillus cacaonum DSM 21116
Subsystem of Lactobacillus cacaonum DSM 21116 (Tjmoutinho/Lactobacillus), a genome-scale metabolic model of Liquorilactobacillus cacaonum DSM 21116. It holds 5 reactions and 4 genes.
The model file names no subsystems; reactions are grouped by the subsystem or pathway that their identifiers have in BiGG, VMH, KEGG or MetaCyc, so a group may be only a fragment of its pathway.

1. (R)-Glycerate:NAD+ oxidoreductase (rxn01280_c), EC 1.1.1.60
   NAD + Glycerate <=> NADH + H+ + Tartronate semialdehyde  (cytosol)
   Genes: 1423729_._3_._peg_._1726 or 1423729_._3_._peg_._1726

2. (R)-Glycerate:NADP+ oxidoreductase (rxn01281_c), EC 1.1.1.60
   NADP + Glycerate <=> NADPH + H+ + Tartronate semialdehyde  (cytosol)
   Genes: 1423729_._3_._peg_._1726 or 1423729_._3_._peg_._1726

3. glycine synthase (rxn00908_c), EC 1.4.4.2, 1.8.1.4, 2.1.2.10
   NAD + Glycine + Tetrahydrofolate <=> NADH + CO2 + NH3 + 5-10-Methylenetetrahydrofolate  (cytosol)
   Genes: 1423729_._3_._peg_._1244

4. 2-oxoglutarate:glyoxylate succinaldehydetransferase (decarboxylating) (rxn00332_c), EC 2.2.1.5
   CO2 + 2-Hydroxy-3-oxoadipate <=> 2-Oxoglutarate + Glyoxalate + H+  (cytosol)
   Genes: 1423729_._3_._peg_._1576

5. hydroxypyruvate carboxy-lyase (glycolaldehyde-forming) (rxn01014_c), EC 4.1.1.40
   H+ + Hydroxypyruvate <=> CO2 + Glycolaldehyde  (cytosol)
   Genes: 1423729_._3_._peg_._959

Genes: 1423729_._3_._peg_._1726, 1423729_._3_._peg_._1244, 1423729_._3_._peg_._1576, 1423729_._3_._peg_._959